Cardiolipin Biosynthesis CL(10:0/14:1(11Z)/14:1(11Z)/22:0) (PW004271)

Organism: Saccharomyces cerevisiae S288C
Source: YMDB

Reactions of these enzymes among the pathway's metabolites
1. PA(10:0/14:1(11Z)) + Hydrogen Ion + Cytidine triphosphate => Pyrophosphate + CDP-DG(10:0/14:1(11Z)); enzyme: Phosphatidate cytidylyltransferase (CDS1), Phosphatidate cytidylyltransferase, mitochondrial (TAM41)
2. CDP-DG(10:0/14:1(11Z)) + Glycerol 3-phosphate => PGP(16:0/16:0) + Hydrogen Ion + Cytidine monophosphate; enzyme: CDP-diacylglycerol--glycerol-3-phosphate 3-phosphatidyltransferase (PGS1)
3. PGP(16:0/16:0) + water => phosphate + PG(16:0/16:0); enzyme: Phosphatidylglycerophosphatase GEP4, mitochondrial (GEP4)
4. PG(16:0/16:0) + CDP-DG(14:1(11Z)/22:0) => Cytidine monophosphate + Hydrogen Ion + CL(10:0/14:1(11Z)/14:1(11Z)/22:0); enzyme: Cardiolipin synthase (CRD1)
5. CL(10:0/14:1(11Z)/14:1(11Z)/22:0) => 1-MLCL(0:0/16:0/16:0/16:0); enzyme: Cld1p (N1P9W4)
6. 2-MLCL(16:0/16:0/16:0/0:0) => CL(10:0/14:1(11Z)/14:1(11Z)/22:0); enzyme: Taz1p (N1NWI7)

Proteins
Probable 1-acyl-sn-glycerol-3-phosphate acyltransferase (SLC1, YDL052C, P33333); Glycerol-3-phosphate O-acyltransferase 1 (GPT1, YBL011W, P32784); Glycerol-3-phosphate O-acyltransferase 2 (GPT2, YKR067W, P36148); Lysophospholipid acyltransferase (ALE1, YOR175C, Q08548); CDP-diacylglycerol--glycerol-3-phosphate 3-phosphatidyltransferase (PGS1, YCL004W, P25578); Phosphatidate cytidylyltransferase (CDS1, YBR029C, P38221); Cardiolipin synthase (CRD1, YDL142C, Q07560); Lipase 5 (TGL5, YOR081C, Q12043); Lipase 4 (TGL4, YKR089C, P36165); Phosphatidylglycerophosphatase GEP4, mitochondrial (GEP4, YHR100C, P38812); Taz1p (N1NWI7); Cld1p (N1P9W4); Mitochondrial distribution and morphology protein 35 (MDM35, YKL053C-A, O60200); Mitochondrial distribution and morphology protein 10 (MDM10, YAL010C, P18409); Maintenance of mitochondrial morphology protein 1 (MMM1, YLL006W, P41800); Mitochondrial distribution and morphology protein 34 (MDM34, YGL219C, P53083); Phosphatidate cytidylyltransferase, mitochondrial (TAM41, YGR046W, P53230); Protein UPS1, mitochondrial (UPS1, YLR193C, Q05776); Lysophosphatidic acid:oleoyl-CoA acyltransferase 1 (LOA1, YPR139C, Q06508); Mitochondrial distribution and morphology protein 12 (MDM12, YOL009C, Q92328)

Metabolites
Coenzyme A; Glycerol 3-phosphate; Pyrophosphate; LPA(16:0/0:0); Cytidine triphosphate; Palmityl-CoA; Dihydroxyacetone phosphate; Cytidine monophosphate; NADPH; NADP; hexadec-2-enoyl-CoA; palmitoyl-CoA; hydron; water; phosphate; PA(16:0/16:1(9Z)); CL(10:0/14:1(11Z)/14:1(11Z)/22:0); 1-MLCL(0:0/16:0/16:0/16:0); 2-MLCL(16:0/16:0/16:0/0:0); CDP-DG(10:0/14:1(11Z)); CDP-DG(14:1(11Z)/22:0); PA(10:0/14:1(11Z)); PGP(16:0/16:0); PG(16:0/16:0); Glycerone phosphate